De Novo Triacylglycerol Biosynthesis TG(i-22:0/a-13:0/i-15:0) (SMP0104293, PW105333)

Organism: Mus musculus
Category: Metabolic

Description
A triglyceride (TG, triacylglycerol, TAG, or triacylglyceride) is an ester derived from glycerol and three fatty acids. Triglycerides are the main constituents of body fat in humans and other animals, as well as vegetable fat. They are also present in the blood to enable the bidirectional transference of adipose fat and blood glucose from the liver, and are a major component of human skin oils (Wikipedia). De novo biosynthesis of triglycerides is also known as the phosphatidic acid pathway, and it is mainly associated with the liver and adipose tissue. All membrane-localized enzymes are coloured dark green in the image. First, dihydroxyacetone phosphate (or glycerone phosphate) from glycolysis is used by the cytosolic enzyme glycerol-3-phosphate dehydrogenase [NAD(+)] to synthesize sn-glycerol 3-phosphate. Second, the mitochondrial outer membrane enzyme glycerol-3-phosphate acyltransferase esterifies an acyl-group to the sn-1 position of sn-glycerol 3-phosphate to form 1-acyl-sn-glycerol 3-phosphate (lysophosphatidic acid or LPA). The next three steps are localized to the endoplasmic reticulum membrane. The enzyme 1-acyl-sn-glycerol-3-phosphate acyltransferase converts LPA into phosphatidic acid (1,2-diacyl-sn-glycerol 3-phosphate) by esterifying an acyl-group to the sn-2 position of the glycerol backbone. Next, magnesium-dependent phosphatidate phosphatase catalyzes the conversion of phosphatidic acid into diacylglycerol. Last, the enzyme diacylglycerol O-acyltransferase synthesizes triacylglycerol from diacylglycerol and a fatty acyl-CoA.

Reactions and transport
1. NADH + Dihydroxyacetone phosphate + Hydrogen Ion => NAD + Glycerol 3-phosphate; catalysed by Glycerol-3-phosphate dehydrogenase [NAD(+)], cytoplasmic (Gpd1)
2. Isodocosanoyl-CoA + Glycerol 3-phosphate => Coenzyme A + LPA(i-22:0/0:0); catalysed by Glycerol-3-phosphate acyltransferase 1, mitochondrial (Gpam)
3. Transport: LPA(i-22:0/0:0) [Mitochondrial Outer Membrane] => LPA(i-22:0/0:0) [Endoplasmic Reticulum Membrane]
4. Anteisotridecanoyl-CoA + LPA(i-22:0/0:0) => Coenzyme A + PA(i-22:0/a-13:0); catalysed by 1-acyl-sn-glycerol-3-phosphate acyltransferase beta (Agpat2)
5. PA(i-22:0/a-13:0) + Water => DG(i-22:0/a-13:0/0:0) + Phosphate; catalysed by Phosphatidate phosphatase LPIN1 (Lpin1)
6. Isopentadecanoyl-CoA + DG(i-22:0/a-13:0/0:0) => Coenzyme A + TG(i-22:0/a-13:0/i-15:0); catalysed by Diacylglycerol O-acyltransferase 1 (Dgat1)

Linked pathways
Glycolysis via Dihydroxyacetone phosphate

Proteins
Diacylglycerol O-acyltransferase 1 (Dgat1, Q9Z2A7); Glycerol-3-phosphate acyltransferase 1, mitochondrial (Gpam, Q61586); Phosphatidate phosphatase LPIN1 (Lpin1, Q91ZP3); 1-acyl-sn-glycerol-3-phosphate acyltransferase beta (Agpat2, Q8K3K7); Glycerol-3-phosphate dehydrogenase [NAD(+)], cytoplasmic (Gpd1, P13707)

Metabolites
Anteisotridecanoyl-CoA; Coenzyme A; DG(i-22:0/a-13:0/0:0); Dihydroxyacetone phosphate; Glycerol 3-phosphate; Hydrogen Ion; Isodocosanoyl-CoA; Isopentadecanoyl-CoA; LPA(i-22:0/0:0); NAD; NADH; PA(i-22:0/a-13:0); Phosphate; TG(i-22:0/a-13:0/i-15:0); Water